Phosphatidylethanolamine Biosynthesis PE(22:6(4Z,7Z,10Z,13Z,16Z,19Z)/18:1(9Z)) (SMP0167159, PW168828)

Organism: Rattus norvegicus
Category: Metabolite Pathway / Metabolic
Propagated by homology from SMP0015816

Reactions among these elements
1. Ethanolamine + Adenosine triphosphate => O-Phosphoethanolamine + Adenosine diphosphate + Hydrogen Ion; catalysed by Choline/ethanolamine kinase (Chka)
2. CDP-ethanolamine + DG(22:6(4Z,7Z,10Z,13Z,16Z,19Z)/18:1(9Z)/0:0) => Cytidine monophosphate + PE(22:6(4Z,7Z,10Z,13Z,16Z,19Z)/18:1(9Z)); catalysed by Choline/ethanolaminephosphotransferase
3. PC(22:6(4Z,7Z,10Z,13Z,16Z,19Z)/18:1(9Z)) + L-Serine => Choline + PS(22:6(4Z,7Z,10Z,13Z,16Z,19Z)/18:1(9Z)); catalysed by Phosphatidylserine synthase
4. PS(22:6(4Z,7Z,10Z,13Z,16Z,19Z)/18:1(9Z)) => PE(22:6(4Z,7Z,10Z,13Z,16Z,19Z)/18:1(9Z)) + Carbon dioxide; catalysed by Phosphatidylserine decarboxylase

Proteins
Choline/ethanolamine kinase; Choline-phosphate cytidylyltransferase B; PhosphatidylSerine SYnthase; Choline/EthanolaminePhosphoTransferase

Genes in the diagram
Etnk2, Pcyt1b, Ptdss1, Pisd, Selenoi

Metabolites
Adenosine diphosphate; Adenosine triphosphate; Carbon dioxide; CDP-ethanolamine; Choline; Cytidine monophosphate; Cytidine triphosphate; DG(22:6(4Z,7Z,10Z,13Z,16Z,19Z)/18:1(9Z)/0:0); Ethanolamine; Hydrogen Ion; L-Serine; O-Phosphoethanolamine; PC(22:6(4Z,7Z,10Z,13Z,16Z,19Z)/18:1(9Z)); PE(22:6(4Z,7Z,10Z,13Z,16Z,19Z)/18:1(9Z)); Phosphatidylcholine; PS(22:6(4Z,7Z,10Z,13Z,16Z,19Z)/18:1(9Z)); Pyrophosphate

Summary
Phosphatidylethanolamines (PE) are a class of phospholipids that incorporate a phosphoric acid headgroup into a diacylglycerol backbone. They are the second most abundant phospholipid in eukaryotic cell membranes, and contrary to phosphatidylcholine, it is concentrated with phosphatidylserine in the cell membrane's inner leaflet. In Homo sapiens, there exist two phosphatidylethanolamine biosynthesis pathways. In the visualization, all enzymes that are dark green in colour are membrane-localized. The first pathway synthesizes phosphatidylethanolamine from ethanolamine via the Kennedy pathway. First, the cytosol-localized enzyme choline/ethanolamine kinase catalyzes the conversion of choline into phosphocholine. Second, choline-phosphate cytidylyltransferase, localized to the endoplasmic reticulum membrane, catalyzes the conversion of phosphocholine to CDP-choline. Last, choline/ethanolaminephosphotransferase catalyzes phosphatidylcholine biosynthesis from CDP-choline. It requires either magnesium or manganese ions as cofactors. Phosphatidylethanolamine is also synthesized from phosphatidylserine at the mitochondrial inner membrane by phosphatidylserine decarboxylase. Phosphatidylserine, itself, is synthesized using a base-exchange reaction with phosphatidylcholine. This reaction is catalyzed by phosphatidylserine synthase which is located in the endoplasmic reticulum membrane.

References
PMID 15057822, PMID 15632090, PMID 22673903